Lipids in Stomatobaculum longum ACC2
Subsystem of EMBL GEMs Stomatobaculum longum ACC2, a genome-scale metabolic model of Stomatobaculum longum ACC2. It holds 5 reactions and 1 gene.
The model file names no subsystems; reactions are grouped by the subsystem or pathway that their identifiers have in BiGG, VMH, KEGG or MetaCyc, so a group may be only a fragment of its pathway.

1. Acetyl CoA C acyltransferase  decanoyl CoA (ACACT5r_1), EC 2.3.1.16
   Acetyl-CoA + Decanoyl CoA <-> 3-Oxododecanoyl-CoA + CoA  (cytosol)

2. Acetyl CoA C acyltransferase  dodecanoyl CoA (ACACT6r_1)
   Acetyl-CoA + Dodecanoyl CoA n C120CoA <-> 3-Oxotetradecanoyl-CoA + CoA  (cytosol)

3. Acyl CoA dehydrogenase  2 methylbutnoyl CoA (ACOAD20), EC 1.3.99.2
   O2 + 2 2-Methylbutanoyl-CoA -> 2 H2O + 2 Trans-2-Methylbut-2-enoyl-CoA  (cytosol)
   Genes: HMPREF9623_RS04680 [WP_009532745_1]

4. Acyl CoA dehydrogenase  decanoyl CoA (ACOAD4_1), EC 1.1.1, 1.3.99.3
   NAD+ + Decanoyl CoA <-> Trans-Dec-2-enoyl-CoA + H+ + NADH  (cytosol)
   Genes: HMPREF9623_RS04680 [WP_009532745_1]

5. Acyl CoA dehydrogenase  dodecanoyl CoA (ACOAD5_1)
   NAD+ + Dodecanoyl CoA n C120CoA <-> H+ + NADH + Trans Dodec 2 enoyl CoA  (cytosol)
   Genes: HMPREF9623_RS04680 [WP_009532745_1]